One subsystem of Lactobacillus agilis strain UMNLA1 (Tjmoutinho/Lactobacillus), a genome-scale metabolic model of Ligilactobacillus agilis: 13 reactions and 12 genes.
The model file names no subsystems; reactions are grouped by the subsystem or pathway that their identifiers have in BiGG, VMH, KEGG or MetaCyc, so a group may be only a fragment of its pathway.

reaction | equation | compartment | EC | gene rule | PMID
5-Amino-2-oxopentanoate:2-oxoglutarate aminotransferase | 2-Oxoglutarate + L-histidinol-phosphate <=> L-Glutamate + imidazole acetol-phosphate | cytosol | 2.6.1.9 | 1601_._19_._peg_._242 | -
N-Formimino-L-glutamate formiminohydrolase | L-Glutamate + Formamide => H2O + N-Formimino-L-glutamate | cytosol | 3.5.3.8 | 1601_._19_._peg_._714 | -
5-Formiminotetrahydrofolate:L-glutamate N-formiminotransferase | L-Glutamate + 5-Formiminotetrahydrofolate <=> Tetrahydrofolate + N-Formimino-L-glutamate | cytosol | 2.1.2.5 | 1601_._19_._peg_._1035 | -
1-(5-phospho-D-ribosyl)-ATP:diphosphate phospho-alpha-D-ribosyl-transferase | ATP + PRPP => PPi + H+ + Phosphoribosyl-ATP | cytosol | 2.4.2.17 | 1601_._19_._peg_._251 | -
Phosphoribosyl-ATP pyrophosphohydrolase | H2O + Phosphoribosyl-ATP => PPi + 2 H+ + Phosphoribosyl-AMP | cytosol | 3.6.1.31 | 1601_._19_._peg_._243 and 1601_._19_._peg_._244 | -
1-(5-phospho-D-ribosyl)-AMP 1,6-hydrolase | H2O + Phosphoribosyl-AMP <=> phosphoribosylformiminoaicar-phosphate | cytosol | 3.5.4.19 | 1601_._19_._peg_._243 and 1601_._19_._peg_._244 | -
N-(5'-Phospho-D-ribosylformimino)-5-amino-1- (5''-phospho-D-ribosyl)-4-imidazolecarboxamide ketol-isomerase | H+ + phosphoribosylformiminoaicar-phosphate <=> phosphoribulosylformimino-AICAR-phosphate | cytosol | 5.3.1.16 | 1601_._19_._peg_._246 | -
Imidazole-glycerol-3-phosphate synthase | L-Glutamine + phosphoribulosylformimino-AICAR-phosphate => L-Glutamate + 2 H+ + D-erythro-imidazol-glycerol-phosphate + AICAR | cytosol | 2.4.2.-, 4.1.3.-, 4.3.2.10 | 1601_._19_._peg_._245 | -
D-erythro-1-(Imidazol-4-yl)glycerol 3-phosphate hydro-lyase | D-erythro-imidazol-glycerol-phosphate => H2O + imidazole acetol-phosphate | cytosol | 4.2.1.19 | 1601_._19_._peg_._248 | -
L-Histidinol-phosphate phosphohydrolase | H2O + L-histidinol-phosphate => Phosphate + L-Histidinol | cytosol | 3.1.3.15 | 1601_._19_._peg_._252 | -
L-Histidinol:NAD+ oxidoreductase | NAD + L-Histidinol <=> NADH + H+ + L-Histidinal | cytosol | 1.1.1.23 | 1601_._19_._peg_._249 or 1601_._19_._peg_._249 | -
L-Histidinal:NAD+ oxidoreductase | H2O + NAD + L-Histidinal => NADH + 2 H+ + L-Histidine | cytosol | 1.1.1.23 | 1601_._19_._peg_._249 or 1601_._19_._peg_._249 | -
N-Formyl-L-aspartate amidohydrolase | H2O + N-Formyl-L-aspartate <=> L-Aspartate + Formate | cytosol | 3.5.1.15, 3.5.1.8 | 1601_._19_._peg_._687 | -

Subsystem: Histidine metabolism